One subsystem of finalModels (diCenzo-GC/S_meliloti_pSymA_swapping), a genome-scale metabolic model of an organism or community that the file does not name: 19 reactions and 43 genes.
The model file names no subsystems; reactions are grouped by the subsystem or pathway that their identifiers have in BiGG, VMH, KEGG or MetaCyc, so a group may be only a fragment of its pathway.

- NAD + H2O + Glycolaldehyde => NADH + 2 H+ + Glycolate in the cytosol. glycolaldehyde:NAD+ oxidoreductase (EC 1.2.1.21), encoded by unknown gene.
- NADP + Glycolate <=> NADPH + H+ + Glyoxalate in the cytosol. Glycolate:NADP+ oxidoreductase (EC 1.1.1.26, 1.1.1.79), encoded by Annotated_BL225C.CDS.10415 and (Annotated_BL225C.CDS.10501 or Annotated_BL225C.CDS.10415 or Annotated_BL225C.CDS.9434 or Annotated_BL225C.CDS.12864).
- H+ + 2 Glyoxalate => CO2 + Tartronate semialdehyde in the cytosol. Glyoxylate carboxy-lyase (dimerizing) (EC 4.1.1.47), encoded by Annotated_BL225C.CDS.13546.
- Hydroxypyruvate <=> Tartronate semialdehyde in the cytosol. Hydroxypyruvate ketol-isomerase (EC 5.3.1.22), encoded by Annotated_BL225C.CDS.13558 or Annotated_BL225C.CDS.13547.
- NAD + Glycerate <=> NADH + H+ + Tartronate semialdehyde in the cytosol. Glycerate NAD oxidoreductase (EC 1.1.1.60), encoded by Annotated_BL225C.CDS.8761 or Annotated_BL225C.CDS.8589 or Annotated_BL225C.CDS.13559 or Annotated_BL225C.CDS.13548.
- NADP + Glycerate <=> NADPH + H+ + Tartronate semialdehyde in the cytosol. Glycerate NADP oxidoreductase (EC 1.1.1.60), encoded by Annotated_BL225C.CDS.8761 or Annotated_BL225C.CDS.8589 or Annotated_BL225C.CDS.13559 or Annotated_BL225C.CDS.13548.
- 4-Hydroxy-2-oxoglutarate <=> Pyruvate + Glyoxalate in the cytosol. 4-Hydroxy-2-oxoglutarate glyoxylate-lyase (EC 4.1.3.16, 4.1.3.42), encoded by Annotated_BL225C.CDS.9515 or Annotated_BL225C.CDS.9846.
- Isocitrate <=> Succinate + Glyoxalate in the cytosol. Isocitrate glyoxylate-lyase (EC 4.1.3.1), encoded by Annotated_BL225C.CDS.7465.
- NAD + Glycolate <=> NADH + H+ + Glyoxalate in the cytosol. Glycolate:NAD+ oxidoreductase (EC 1.1.1.26, 1.1.1.29, 1.1.99.14), encoded by Annotated_BL225C.CDS.10415 and (Annotated_BL225C.CDS.10501 or Annotated_BL225C.CDS.10415 or Annotated_BL225C.CDS.9434 or Annotated_BL225C.CDS.12864).
- O2 + Glycolate => H2O2 + Glyoxalate in the cytosol. (S)-2-Hydroxy-acid:oxygen 2-oxidoreductase (EC 1.1.3.15), encoded by Annotated_BL225C.CDS.7535 and Annotated_BL225C.CDS.7536 and Annotated_BL225C.CDS.425.
- 2 H2O2 => 2 H2O + O2 in the cytosol. hydrogen-peroxide:hydrogen-peroxide oxidoreductase (EC 1.11.1.21, 1.11.1.6), encoded by Annotated_BL225C.CDS.13366 or Annotated_BL225C.CDS.10912 or Annotated_BL225C.CDS.7522.
- H2O + 10-Formyltetrahydrofolate => Tetrahydrofolate + H+ + Formate in the cytosol. 10-Formyltetrahydrofolate amidohydrolase (EC 3.5.1.10), encoded by (Annotated_BL225C.CDS.9899 or Annotated_BL225C.CDS.10340) or (Annotated_BL225C.CDS.11399).
- NAD + Formate => NADH + CO2 in the cytosol. Formate:NAD+ oxidoreductase (EC 1.17.1.9, 1.2.1.2), encoded by Annotated_BL225C.CDS.7944 or Annotated_BL225C.CDS.10929 or Annotated_BL225C.CDS.11203 or Annotated_BL225C.CDS.9968.
- NAD + Formate => NADH + CO2 in the cytosol. Formate:NAD+ oxidoreductase (EC 1.17.1.9, 1.2.1.2), encoded by ((Annotated_BL225C.CDS.9972 and Annotated_BL225C.CDS.9971 and Annotated_BL225C.CDS.9969 and Annotated_BL225C.CDS.9968 and Annotated_BL225C.CDS.9967) or (Annotated_BL225C.CDS.10927 and Annotated_BL225C.CDS.10928 and Annotated_BL225C.CDS.10929 and Annotated_BL225C.CDS.10930)) or ((Annotated_BL225C.CDS.10926) or (Annotated_BL225C.CDS.7063 or Annotated_BL225C.CDS.2837)).
- H2O + 2-Phosphoglycolate => H+ + Phosphate + Glycolate in the cytosol. 2-Phosphoglycolate phosphohydrolase (EC 3.1.3.18), encoded by Annotated_BL225C.CDS.7682 or Annotated_BL225C.CDS.8742.
- NADP + (R)-3-Hydroxybutanoyl-CoA <=> NADPH + H+ + Acetoacetyl-CoA in the cytosol. 3 Hydroxybutanoyl CoA NADP oxidoreductase (EC 1.1.1.36), encoded by Annotated_BL225C.CDS.10168.
- NAD + meso-Tartrate <=> NADH + H+ + Oxaloglycolate in the cytosol. meso-Tartaric acid:NAD+ oxidoreductase (EC 1.1.1.93), encoded by Annotated_BL225C.CDS.10619 and Annotated_BL225C.CDS.10619.
- NAD + Tartrate <=> NADH + H+ + Oxaloglycolate in the cytosol. tartrate dehydrogenase (EC 1.1.1.93), encoded by Annotated_BL225C.CDS.10619 and Annotated_BL225C.CDS.10619.
- (R)-3-Hydroxybutanoyl-CoA <=> H2O + Crotonyl-CoA in the cytosol. (3R)-3-Hydroxybutanoyl-CoA hydro-lyase (EC 4.2.1.55), encoded by Annotated_BL225C.CDS.11785 or Annotated_BL225C.CDS.10205.

Genes: Annotated_BL225C.CDS.7944, Annotated_BL225C.CDS.10929, Annotated_BL225C.CDS.11203, Annotated_BL225C.CDS.9968, Annotated_BL225C.CDS.13366, Annotated_BL225C.CDS.10912, Annotated_BL225C.CDS.7522, Annotated_BL225C.CDS.13546, Annotated_BL225C.CDS.10415, Annotated_BL225C.CDS.10501, Annotated_BL225C.CDS.9434, Annotated_BL225C.CDS.12864, Annotated_BL225C.CDS.9515, Annotated_BL225C.CDS.9846, Annotated_BL225C.CDS.7535, Annotated_BL225C.CDS.7536, Annotated_BL225C.CDS.425, Annotated_BL225C.CDS.7465, Annotated_BL225C.CDS.9972, Annotated_BL225C.CDS.9971, Annotated_BL225C.CDS.9969, Annotated_BL225C.CDS.9967, Annotated_BL225C.CDS.10927, Annotated_BL225C.CDS.10928, Annotated_BL225C.CDS.10930, Annotated_BL225C.CDS.10926, Annotated_BL225C.CDS.7063, Annotated_BL225C.CDS.2837, Annotated_BL225C.CDS.9899, Annotated_BL225C.CDS.10340, Annotated_BL225C.CDS.11399, Annotated_BL225C.CDS.7682, Annotated_BL225C.CDS.8742, Annotated_BL225C.CDS.13558, Annotated_BL225C.CDS.13547, Annotated_BL225C.CDS.8761, Annotated_BL225C.CDS.8589, Annotated_BL225C.CDS.13559, Annotated_BL225C.CDS.13548, Annotated_BL225C.CDS.10168, Annotated_BL225C.CDS.10619, Annotated_BL225C.CDS.11785, Annotated_BL225C.CDS.10205

Subsystem: Glyoxylate and dicarboxylate metabolism